One subsystem of 1403335.5 (emmamglass/PATHGENN), a genome-scale metabolic model of Porphyromonas gingivalis 381: 13 reactions and 10 genes.
The model file names no subsystems; reactions are grouped by the subsystem or pathway that their identifiers have in BiGG, VMH, KEGG or MetaCyc, so a group may be only a fragment of its pathway.
Identifiers like pgi:PG_0965 are KEGG genes, often of other species, which seem to stand in for this genome's matching genes.

reaction | equation | compartment | EC | gene rule | PMID
Phsophatidyl-L-serine carboxy-lyase | ps_BS + H+ ⇌ Phosphatidylethanolamine + CO2 | cytosol | 4.1.1.65 | pgi:PG_0965 | -
Phosphatidylethanolamine phosphatidohydrolase | H2O + Phosphatidylethanolamine ⇌ H+ + Aminoethanol + 1,2-diacyl-sn-glycerol 3-phosphate | cytosol | 3.1.4.4 | ttk:TST_1134 | -
CTP:phosphatidate cytidyltransferase | CTP + 1,2-diacyl-sn-glycerol 3-phosphate ⇌ CDP-diacylglycerol + PPi | cytosol | 2.7.7.41 | pgi:PG_0046 | -
Phosphatidylcholine phosphatidohydrolase | Lecithin + H2O ⇌ Choline + H+ + 1,2-diacyl-sn-glycerol 3-phosphate | cytosol | 3.1.4.4 | ttk:TST_1134 | -
L-2-Lysophosphatidylethanolamine aldehydohydrolase | L-1-Lysophosphatidylethanolamine + H2O ⇌ Carboxylic acid + Glycerophosphoethanolamine + H+ | cytosol | 3.1.1.5 | aym:YM304_37040 | -
1-Acyl-sn-glycero-3-phosphoethanolamine aldehydohydrolase | L-2-Lysophosphatidylethanolamine + H2O ⇌ Carboxylic acid + H+ + Glycerophosphoethanolamine | cytosol | 3.1.1.5 | aym:YM304_37040 | -
2-Lysophosphatidylcholine Acylhydrolase | 2-Lysolecithin + H2O ⇌ Carboxylic acid + H+ + Glycerophosphocholine | cytosol | 3.1.1.5 | aym:YM304_37040 | -
2-Acyl-sn-glycero-3-phosphocholine acylhydrolase | 3-Lysolecithin + H2O ⇌ Glycerophosphocholine + Fatty acid + H+ | cytosol | 3.1.1.5 | aym:YM304_37040 | -
CTP:sn-glycerol-3-phosphate cytidylyltransferase | Glycerol-3-phosphate + CTP ⇌ CDPglycerol + PPi | cytosol | 2.7.7.39 | pgi:PG_2068 | -
1.1.1.8-RXN | NAD + Glycerol-3-phosphate ⇌ NADH + H+ + Glycerone-phosphate | cytosol | 1.1.1.8, 1.1.1.94 | pgn:PGN_1156 or laqu:R2C4_18285 | -
Glycerol-3-Phosphate Dehydrogenase (Nad(P)+)-(Nadp) | NADP + Glycerol-3-phosphate ⇌ NADPH + H+ + Glycerone-phosphate | cytosol | 1.1.1.94 | pgn:PGN_1156 or laqu:R2C4_18285 | -
Phosphatidylglycerophosphate phosphohydrolase | Phosphatidylglycerophosphate + H2O ⇌ Phosphate + Phosphatidylglycerol | cytosol | 3.1.3.27 | pgn:PGN_1464 | -
cardiolipin synthase | 2 Phosphatidylglycerol ⇌ Glycerol + Cardiolipin | cytosol | 2.7.8.- | pgn:PGN_0466 or xph:XppCFBP6546_13635 | -

Subsystem: Glycerophospholipid metabolism